Reactions with no subsystem in Weeksella virosa (strain ATCC 43766 / DSM 16922 / JCM 21250 / NBRC 16016 / NCTC 11634 / CL345/78) (part 2 of 4)
Subsystem of Path2Models BMID000000140439, a genome-scale metabolic model of Weeksella virosa (strain ATCC 43766 / DSM 16922 / JCM 21250 / NBRC 16016 / NCTC 11634 / CL345/78). It holds 609 reactions and 335 genes.

150. MNXR64012_i, EC 1.1.1.100
   H(+) + a cis-delta19-3-oxo-C38:1-[acp] + NADPH <=> a cis-delta19-3-hydroxyC38:1-[acp] + NADP(+)  (intracellular)
   Genes: MetaCyc_GHXX_618_MONOMER

151. MNXR64043_i, EC 1.1.1.100
   H(+) + a cis-delta21-3-oxo-C40:1-[acp] + NADPH <=> a cis-delta21-3-hydroxyC40:1-[acp] + NADP(+)  (intracellular)
   Genes: MetaCyc_GHXX_618_MONOMER

152. MNXR23882_i, EC 1.1.1.100
   H(+) + NADPH + a 3-oxo-palmitoyl-[acp] <=> an (R)-3-hydroxypalmitoyl-[acp] + NADP(+)  (intracellular)
   Genes: MetaCyc_GHXX_618_MONOMER

153. MNXR20008_i, EC 4.2.1.59
   H2O + a trans hexadecenoyl-[acp] <=> an (R)-3-hydroxypalmitoyl-[acp]  (intracellular)

154. MNXR64021_i, EC 1.1.1.100
   H(+) + a cis-delta11-3-oxo-C30:1-[acp] + NADPH <=> a cis-delta11-3-hydroxyC30:1-[acp] + NADP(+)  (intracellular)
   Genes: MetaCyc_GHXX_618_MONOMER

155. MNXR64035_i, EC 1.1.1.100
   H(+) + a cis-delta9-3-oxo-C28:1-[acp] + NADPH <=> a cis-delta9-3-hydroxyC28:1-[acp] + NADP(+)  (intracellular)
   Genes: MetaCyc_GHXX_618_MONOMER

156. MNXR21506_i, EC 1.1.1.100
   H(+) + a 3-oxo-glutaryl-[acp] methyl ester + NADPH <=> a 3R-hydroxyglutaryl-[acp] methyl ester + NADP(+)  (intracellular)
   Genes: MetaCyc_GHXX_618_MONOMER

157. MNXR23888_i, EC 1.1.1.100
   H(+) + a 3-oxo-petroslinoyl-[acp] + NADPH <=> a (R)-3-hydroxypetroselinoyl-[acp] + NADP(+)  (intracellular)
   Genes: MetaCyc_GHXX_618_MONOMER

158. MNXR64039_i, EC 1.1.1.100
   H(+) + a cis-delta13-3-oxo-C32:1-[acp] + NADPH <=> a cis-delta13-3-hydroxyC32:1-[acp] + NADP(+)  (intracellular)
   Genes: MetaCyc_GHXX_618_MONOMER

159. MNXR64051_i, EC 1.1.1.100
   H(+) + a cis-delta15-3-oxo-C34:1-[acp] + NADPH <=> a cis-delta15-3-hydroxyC34:1-[acp] + NADP(+)  (intracellular)
   Genes: MetaCyc_GHXX_618_MONOMER

160. MNXR64059_i, EC 1.1.1.100
   H(+) + a cis,cis-delta19,37-3-oxo-C56:2-[acp] + NADPH <=> a cis,cis-delta19,37-3-hydroxy-C56:2-[acp] + NADP(+)  (intracellular)
   Genes: MetaCyc_GHXX_618_MONOMER or MetaCyc_GHXX_15_MONOMER or MetaCyc_GHXX_1608_MONOMER or MetaCyc_GHXX_1929_MONOMER

161. MNXR64065_i, EC 1.1.1.100
   H(+) + a cis,cis-delta15,27-3-oxo-C46:2-[acp] + NADPH <=> a cis,cis-delta15,27-3-hydroxyC46:2-[acp] + NADP(+)  (intracellular)
   Genes: MetaCyc_GHXX_618_MONOMER or MetaCyc_GHXX_15_MONOMER or MetaCyc_GHXX_1608_MONOMER or MetaCyc_GHXX_1929_MONOMER

162. MNXR37828_i, EC 1.14.13.-
   3 H(+) + NADP(+) + divinyl protochlorophyllide a <=> NADPH + 131-oxo-magnesium-protoporphyrin IX 13-monomethyl ester  (intracellular)

163. MNXR37827_i, EC 1.14.13.-
   3 H(+) + NADP(+) + 131-oxo-magnesium-protoporphyrin IX 13-monomethyl ester <=> NADPH + 131-hydroxy-magnesium-protoporphyrin IX 13-monomethyl ester  (intracellular)

164. MNXR52397_i, EC 1.14.13.-
   H2O + NADPH + magnesium-protoporphyrin IX 13-monomethyl ester <=> 3 H(+) + NADP(+) + 131-hydroxy-magnesium-protoporphyrin IX 13-monomethyl ester  (intracellular)

165. MNXR64052_i, EC 1.1.1.100
   H(+) + a cis-delta7-3-oxo-C26:1-[acp] + NADPH <=> a cis-delta7-3-hydroxyC26:1-[acp] + NADP(+)  (intracellular)
   Genes: MetaCyc_GHXX_618_MONOMER

166. MNXR24130_i, EC 1.1.1.100
   H(+) + a 3-oxo-cis-Δ5-dodecenoyl-[acp] + NADPH <=> a 3R-hydroxy cis Δ5-dodecenoyl-[acp] + NADP(+)  (intracellular)
   Genes: MetaCyc_GHXX_618_MONOMER or MetaCyc_GHXX_15_MONOMER or MetaCyc_GHXX_1608_MONOMER or MetaCyc_GHXX_1929_MONOMER

167. MNXR24131_i, EC 4.2.1.59
   a trans-Δ3-cis-Δ5-dodecenoyl-[acp] + H2O <=> a 3R-hydroxy cis Δ5-dodecenoyl-[acp]  (intracellular)

168. MNXR24265_i, EC 1.6.5.-
   3 H(+) + methyl-1,4-benzoquinone + NADPH <=> methyl-1,4-benzoquinol + NADP(+)  (intracellular)
   Genes: MetaCyc_GHXX_834_MONOMER or MetaCyc_GHXX_844_MONOMER

169. NADPH:quinone oxidoreductase (MNXR60400_i), EC 1.6.5.10, 1.6.5.2
   H(+) + a quinone + NADPH <=> a quinol + NADP(+)  (intracellular)
   Genes: MetaCyc_GHXX_834_MONOMER or MetaCyc_GHXX_844_MONOMER
   KEGG R07359

170. MNXR37177_i, EC 1.1.5.4
   a quinone + (S)-malate <=> a quinol + oxaloacetate  (intracellular)
   Genes: MetaCyc_GHXX_575_MONOMER

171. citrate oxaloacetate-lyase (forming acetate from the pro-S carboxymethyl group of citrate) (MNXR1171_i), EC 4.1.3.6
   citrate <=> acetate + oxaloacetate  (intracellular)
   Genes: Weevi_1514
   KEGG R00362

172. O3-acetyl-L-serine:thiosulfate 2-amino-2-carboxyethyltransferase (reducing, L-cysteine-forming) (MNXR15807_i), EC 2.5.1.47, 2.5.1.49, 4.2.99.8
   H(+) + thioredoxin + trioxidosulfanidosulfate(1-) + O-acetyl-L-serine zwitterion <=> thioredoxin disulfide + acetate + L-cysteine zwitterion + HSO(3)(-)  (intracellular)
   Genes: Weevi_1308
   KEGG R04859

173. O3-Acetyl-L-serine acetate-lyase (adding hydrogen sulfide) (MNXR15376_i), EC 2.5.1.47
   2 H(+) + acetate + L-selenocysteine zwitterion <=> H(+) + O-acetyl-L-serine zwitterion + hydrogen selenide  (intracellular)
   Genes: MetaCyc_GHXX_429_MONOMER or MetaCyc_GHXX_1355_MONOMER or MetaCyc_GHXX_1773_MONOMER
   KEGG R03601

174. MNXR32316_i, EC 2.1.1.152
   H(+) + S-adenosyl-L-homocysteine + acetate + precorrin-6A <=> precorrin-5(8-) + S-adenosyl-L-methionine + H2O  (intracellular)

175. MNXR57577_i, EC 4.1.99.17
   3 H(+) + 5'-deoxyadenosine + formate + L-methionine zwitterion + 4-amino-2-methyl-5-phosphonatomethylpyrimidine(2-) + carbon monoxide <=> S-adenosyl-L-methionine + 5-amino-1-(5-phosphonato-D-ribosyl)imidazol-3-ium  (intracellular)

176. MNXR21572_i, EC 2.1.1.170
   N7-methylguanine527 in 16S rRNA + S-adenosyl-L-homocysteine <=> guanine527 in 16S rRNA + S-adenosyl-L-methionine  (intracellular)
   Genes: MetaCyc_GHXX_1294_MONOMER

177. R02961 (MNXR19359_i), EC 2.1.1.72
   H(+) + DNA-6-Methyl-Amino-Purines + S-adenosyl-L-homocysteine <=> DNA-Adenines + S-adenosyl-L-methionine  (intracellular)
   Genes: MetaCyc_GHXX_81_MONOMER
   KEGG R02961

178. MNXR64211_i, EC 2.1.1.55
   S-adenosyl-L-homocysteine + tRNA containing N6-methyladenine <=> S-adenosyl-L-methionine + polynucleotide  (intracellular)
   Genes: MetaCyc_GHXX_1112_MONOMER

179. MNXR57386_i, EC 2.1.1.171
   H(+) + N2-methylguanine966 in 16S rRNA + S-adenosyl-L-homocysteine <=> guanine966 in 16S rRNA + S-adenosyl-L-methionine  (intracellular)
   Genes: MetaCyc_GHXX_22_MONOMER

180. S-adenosyl-L-methionine:fluoride adenosyltransferase (MNXR8095_i), EC 2.5.1.63
   5'-deoxy-5'-fluoroadenosine + L-methionine zwitterion <=> S-adenosyl-L-methionine + fluoride  (intracellular)
   KEGG R09637

181. MNXR49860_i, EC 2.8.1.-
   H(+) + S-adenosyl-L-homocysteine + 5'-deoxyadenosine + L-methionine zwitterion + an unsulfurated sulfur acceptor + 2-methylthio-N-6-isopentyl adenosine-37 tRNA <=> 2 S-adenosyl-L-methionine + N-6-isopentyl adenosine-37 tRNA + S-sulfanyl-[acceptor]  (intracellular)
   Genes: MetaCyc_GHXX_567_MONOMER

182. MNXR49618_i
   an L-cysteine desulfurase + S-sulfanyl-[acceptor] <=> an [L-cysteine desulfurase]-S-sulfanyl-L-cysteine + a sulfur acceptor  (intracellular)
   Genes: MetaCyc_GHXX_1981_MONOMER

183. MNXR24160_i, EC 2.8.1.7
   L-cysteine zwitterion + an L-cysteine desulfurase <=> L-alanine zwitterion + an [L-cysteine desulfurase]-S-sulfanyl-L-cysteine  (intracellular)
   Genes: MetaCyc_GHXX_106_MONOMER or MetaCyc_GHXX_1981_MONOMER

184. MNXR22265_i
   AMP + an L-cysteine desulfurase + a thiocarboxy-adenylated-[ThiS-Protein] <=> an [L-cysteine desulfurase]-S-sulfanyl-L-cysteine + a carboxy-adenylated-[ThiS sulfur-carrier protein]  (intracellular)

185. MNXR24017_i, EC 2.7.7.73
   diphosphate(3-) + a carboxy-adenylated-[ThiS sulfur-carrier protein] <=> a ThiS sulfur-carrier protein + ATP  (intracellular)

186. MNXR24802_i, EC 2.8.1.10
   2-iminoacetate + 1-deoxy-D-xylulose 5-phosphate(2-) + a thiocarboxy-adenylated-[ThiS-Protein] <=> a ThiS sulfur-carrier protein + 2 H2O + (R,Z)- 2-(2-carboxy-4-methylthiazol-5(2H)-ylidene)ethyl phosphate  (intracellular)

187. MNXR62641_i, EC 2.5.1.3
   2 H(+) + 2-Methyl-4-amino-5-hydroxymethylpyrimidine diphosphate + (R,Z)- 2-(2-carboxy-4-methylthiazol-5(2H)-ylidene)ethyl phosphate <=> diphosphate(3-) + CO(2) + thiamine(1+) monophosphate(2-)  (intracellular)
   Genes: MetaCyc_GHXX_1441_MONOMER

188. MNXR24112_i, EC 1.2.4.1
   H(+) + pyruvate + a [pyruvate dehydrogenase E2 protein] N6-lipoyl-L-lysine <=> CO(2) + a [pyruvate dehydrogenase E2 protein] N6-S-acetyldihydrolipoyl-L-lysine  (intracellular)
   Genes: MetaCyc_GHXX_1004_MONOMER or MetaCyc_GHXX_1546_MONOMER

189. MNXR24111_i, EC 2.3.1.12
   CoA + a [pyruvate dehydrogenase E2 protein] N6-S-acetyldihydrolipoyl-L-lysine <=> a [pyruvate dehydrogenase E2 protein] N6-dihydrolipoyl-L-lysine + acetyl-CoA(4-)  (intracellular)
   Genes: MetaCyc_GHXX_736_MONOMER or MetaCyc_GHXX_1547_MONOMER

190. MNXR24110_i, EC 1.8.1.4
   H(+) + NADH(2-) + a [pyruvate dehydrogenase E2 protein] N6-lipoyl-L-lysine <=> a [pyruvate dehydrogenase E2 protein] N6-dihydrolipoyl-L-lysine + NAD(+)  (intracellular)
   Genes: MetaCyc_GHXX_1698_MONOMER or MetaCyc_GHXX_1720_MONOMER

191. MNXR62414_i, EC 1.2.1.3
   2 H(+) + NADH(2-) + (2-trans-6-trans)-farnesoate <=> (2E,6E)-farnesal + H2O + NAD(+)  (intracellular)

192. MNXR64144_i, EC 1.2.1.-
   H2O + fatty aldehyde + NAD(+) <=> 2 H(+) + NADH(2-) + a 2,3,4-saturated fatty acid  (intracellular)

193. MNXR61858_i, EC 6.2.1.3
   diphosphate(3-) + AMP + a 2,3,4-saturated fatty acyl CoA <=> CoA + ATP + a 2,3,4-saturated fatty acid  (intracellular)
   Genes: MetaCyc_GHXX_1889_MONOMER

194. MNXR24001_i, EC 1.2.1.3
   H2O + NAD(+) + 3-dimethylsulfoniopropionaldehyde <=> 2 H(+) + NADH(2-) + S,S-dimethyl-beta-propiothetin  (intracellular)
   Genes: MetaCyc_GHXX_889_MONOMER

195. MNXR22555_i, EC 1.2.1.3
   H2O + D-glyceraldehyde 3-phosphate + NAD(+) <=> 2 H(+) + NADH(2-) + 3-phospho-D-glycerate  (intracellular)
   Genes: MetaCyc_GHXX_889_MONOMER

196. fluoroacetaldehyde:NAD+ oxidoreductase (MNXR8037_i), EC 1.2.1.69
   H2O + fluoroacetaldehyde + NAD(+) <=> 2 H(+) + NADH(2-) + fluoroacetate  (intracellular)
   KEGG R07156

197. (S)-3-methyl-2-oxopentanoate:NAD+ 2-oxidoreductase (CoA-methylbutanoylating) (MNXR32040_i), EC 1.2.1.-, 1.2.1.25
   CoA + (S)-3-methyl-2-oxovalerate + NAD(+) <=> NADH(2-) + CO(2) + 2-methylbutanoyl-CoA  (intracellular)
   Genes: MetaCyc_GHXX_1004_MONOMER
   KEGG R03171

198. 4-(phosphonooxy)threonine:NAD oxidoreductase (MNXR16307_i), EC 1.1.1.262
   NADH(2-) + 3-ammonio-2-oxopropyl phosphate(1-) + CO(2) <=> 4-(phosphonooxy)-L-threonine + NAD(+)  (intracellular)
   Genes: MetaCyc_GHXX_1502_MONOMER
   KEGG R05837

199. MNXR61443_i, EC 1.1.1.178
   H(+) + NADH(2-) + 2-methylacetoacetyl-CoA(4-) <=> 2-methyl-3-hydroxybutyryl-CoA + NAD(+)  (intracellular)
   Genes: MetaCyc_GHXX_15_MONOMER

200. MNXR64201_i, EC 4.2.1.17
   H2O + 2-methylbut-2-enoyl-CoA <=> 2-methyl-3-hydroxybutyryl-CoA  (intracellular)
   Genes: MetaCyc_GHXX_958_MONOMER or MetaCyc_GHXX_957_MONOMER

201. NADH:acceptor oxidoreductase (MNXR56309_i), EC 1.6.99.3, 1.6.99.5
   H(+) + NADH(2-) + an oxidized electron acceptor <=> AH2 + NAD(+)  (intracellular)
   Genes: MetaCyc_GHXX_835_MONOMER or MetaCyc_GHXX_837_MONOMER or MetaCyc_GHXX_839_MONOMER or MetaCyc_GHXX_840_MONOMER or MetaCyc_GHXX_841_MONOMER or MetaCyc_GHXX_842_MONOMER or MetaCyc_GHXX_845_MONOMER or MetaCyc_GHXX_846_MONOMER or MetaCyc_GHXX_847_MONOMER or MetaCyc_GHXX_838_MONOMER
   KEGG R00281

202. MNXR62678_i, EC 1.3.99.-
   3-oxo-23,24-bisnorchol-4-en-22-oyl-CoA + an oxidized electron acceptor <=> 3-oxo-23,24-bisnorchol-4,17(20)-dien-22-oyl-CoA + AH2  (intracellular)
   Genes: MetaCyc_GHXX_408_MONOMER

203. MNXR22339_i, EC 4.2.1.-
   3-oxo-23,24-bisnorchol-4,17(20)-dien-22-oyl-CoA + H2O <=> 3-oxo-23,24-bisnorchol-4-en-17-ol-22-oyl-CoA  (intracellular)

204. MNXR62679_i, EC 2.3.1.-
   androstenedione + propanoyl-CoA <=> 3-oxo-23,24-bisnorchol-4-en-17-ol-22-oyl-CoA  (intracellular)

205. MNXR62673_i, EC 1.3.99.-
   3-oxochol-4-en-24-oyl-CoA + an oxidized electron acceptor <=> 3-oxochol-4,22-dien-24-oyl-CoA + AH2  (intracellular)

206. MNXR22323_i, EC 4.2.1.-
   3-oxochol-4,22-dien-24-oyl-CoA + H2O <=> 22-hydroxy-3-oxochol-4-en-24-oyl-CoA  (intracellular)

207. MNXR22324_i, EC 1.1.1.35
   H(+) + NADH(2-) + 3,22-dioxochol-4-en-24-oyl-CoA <=> NAD(+) + 22-hydroxy-3-oxochol-4-en-24-oyl-CoA  (intracellular)
   Genes: MetaCyc_GHXX_410_MONOMER

208. MNXR22320_i, EC 1.1.1.35
   H(+) + NADH(2-) + 3,24-dioxocholest-4-en-26-oyl-CoA <=> NAD(+) + 24-hydroxy-3-oxocholest-4-en-26-oyl-CoA  (intracellular)
   Genes: MetaCyc_GHXX_410_MONOMER

209. MNXR22319_i, EC 4.2.1.-
   H2O + 3-oxocholest-4,24-dien-26-oyl-CoA <=> 24-hydroxy-3-oxocholest-4-en-26-oyl-CoA  (intracellular)

210. MNXR62429_i, EC 1.1.1.35
   H(+) + NADH(2-) + acetoacetyl-CoA <=> (S)-3-hydroxybutanoyl-CoA(4-) + NAD(+)  (intracellular)
   Genes: MetaCyc_GHXX_410_MONOMER

211. MNXR61626_i, EC 1.1.1.157
   H(+) + NADPH + acetoacetyl-CoA <=> (S)-3-hydroxybutanoyl-CoA(4-) + NADP(+)  (intracellular)
   Genes: MetaCyc_GHXX_1224_MONOMER

212. RXN-14050
   1-pyrroline-3-hydroxy-5-carboxylate + NADP(+) + 2 H2O <=> NADPH + H(+) + 4-hydroxy-L-glutamate: C5H8NO5  (intracellular)
   Genes: MetaCyc_GHXX_757_MONOMER

213. MNXR63284_i, EC 1.1.1.36
   H(+) + NADPH + acetoacetyl-CoA <=> (R)-3-hydroxybutanoyl-CoA(4-) + NADP(+)  (intracellular)
   Genes: MetaCyc_GHXX_15_MONOMER

214. protein-dithiol:NADP+ oxidoreductase (MNXR7442_i), EC 1.8.1.8
   H(+) + [protein]-disulfide + NADPH <=> [protein]-dithiol + NADP(+)  (intracellular)
   Genes: MetaCyc_GHXX_1723_MONOMER
   KEGG R03914

215. MNXR61940_i, EC 2.3.1.94
   12 H(+) + 6 NADPH + propanoyl-CoA + 6 (S)-methylmalonyl-CoA <=> 7 CoA + 6 CO(2) + H2O + 6-deoxyerythronolide B + 6 NADP(+)  (intracellular)
   Genes: MetaCyc_GHXX_247_MONOMER

216. MNXR22425_i, EC 1.14.13.-
   H2O + NADP(+) + erythronolide B <=> H(+) + 6-deoxyerythronolide B + dioxygen + NADPH  (intracellular)

217. MNXR61914_i, EC 1.9.3.1
   2 H2O + 4 ferricytochrome c <=> 4 a reduced c-type cytochrome + dioxygen  (intracellular)
   Genes: MetaCyc_GHXX_861_MONOMER

218. MNXR61915_i, EC 1.11.1.5
   2 H2O + 2 ferricytochrome c <=> 2 a reduced c-type cytochrome + hydrogen peroxide  (intracellular)
   Genes: MetaCyc_GHXX_370_MONOMER

219. MNXR22215_i
   2 Fe(2+) + 2 dioxygen <=> 2 Fe(3+) + 2 superoxide  (intracellular)

220. MNXR62621_i
   H(+) + Fe(2+) + hydrogen peroxide <=> Fe(3+) + H2O + hydroxyl  (intracellular)

221. MNXR62372_i
   H(+) + 8-oxo-dGTP <=> dGTP(3-) + hydroxyl  (intracellular)

222. MNXR62371_i
   H(+) + 8-oxo-GTP <=> GTP + hydroxyl  (intracellular)

223. MNXR24366_i
   H2O + dGTP(3-) + an oxidized flavodoxin <=> a reduced flavodoxin + GTP  (intracellular)

224. MNXR24365_i
   H2O + dATP + an oxidized flavodoxin <=> ATP + a reduced flavodoxin  (intracellular)

225. MNXR20356_i, EC 1.18.1.2
   H(+) + an oxidized flavodoxin + NADPH <=> a reduced flavodoxin + NADP(+)  (intracellular)
   Genes: MetaCyc_GHXX_1269_MONOMER

226. MNXR24363_i
   H2O + dCTP(3-) + an oxidized flavodoxin <=> a reduced flavodoxin + CTP(3-)  (intracellular)

227. MNXR24364_i
   H2O + an oxidized flavodoxin + dUTP(3-) <=> UTP (3-) + a reduced flavodoxin  (intracellular)

228. MNXR63932_i, EC 2.7.7.41
   H(+) + a 1,2-diacylglycerol-3-phosphate + CTP(3-) <=> diphosphate(3-) + a CDP-2,3,4-saturated-diacylglycerol  (intracellular)
   Genes: MetaCyc_GHXX_549_MONOMER

229. RXN66-480
   phytenate: C20H37O2 + ATP + CoA <=> phytenoyl-CoA: C41H68N7O17P3S + AMP + diphosphate(3-)  (intracellular)
   Genes: MetaCyc_GHXX_1889_MONOMER

230. RXN66-484
   pristanate + CoA + ATP <=> pristanoyl-CoA + diphosphate(3-) + AMP  (intracellular)

231. MNXR55353_i, EC 6.2.1.3
   diphosphate(3-) + (Z)-15-tetracosenoyl-CoA + AMP <=> CoA + ATP + nervonate  (intracellular)
   Genes: MetaCyc_GHXX_1889_MONOMER

232. MNXR64146_i, EC 6.2.1.-
   diphosphate(3-) + AMP + a (R)-2-hydroxy straight chain 2,3,4-saturated fatty acyl CoA <=> CoA + ATP + a (R)-2-hydroxy straight chain 2,3,4-saturated fatty acid  (intracellular)

233. MNXR20176_i, EC 6.3.4.15
   a biotinylated [BCCP monomer] + diphosphate(3-) + AMP <=> a [biotin-carboxyl-carrier protein monomer] + ATP + biotin  (intracellular)
   Genes: MetaCyc_GHXX_545_MONOMER

234. MNXR63945_i, EC 3.1.7.2
   H(+) + diphosphate(3-) + GTP <=> H(+) + guanosine 3'-diphosphate 5'-triphosphate + H2O  (intracellular)
   Genes: MetaCyc_GHXX_1827_MONOMER

235. MNXR63935_i, EC 2.5.1.75
   Dimethylallyl diphosphate + polynucleotide <=> diphosphate(3-) + a tRNA containing N6-dimethylallyladenosine  (intracellular)
   Genes: MetaCyc_GHXX_2106_MONOMER

236. MNXR55224_i, EC 2.5.1.74
   H(+) + 1,4-dihydroxy-2-naphthoate + all-trans-Octaprenyl diphosphate <=> diphosphate(3-) + CO(2) + 2-demethylmenaquinol-8  (intracellular)
   Genes: MetaCyc_GHXX_2098_MONOMER

237. MNXR710_i, EC 2.1.1.163
   H(+) + S-adenosyl-L-homocysteine + menaquinol-8 <=> S-adenosyl-L-methionine + 2-demethylmenaquinol-8  (intracellular)
   Genes: MetaCyc_GHXX_1858_MONOMER

238. MNXR24845_i, EC 2.1.1.33
   S-adenosyl-L-homocysteine + N7-methylguanine46 in tRNA <=> guanine46 in tRNA + S-adenosyl-L-methionine  (intracellular)
   Genes: MetaCyc_GHXX_1299_MONOMER

239. MNXR24116_i
   H(+) + S-adenosyl-L-homocysteine + a [protein]-N5-methyl-L-glutamine <=> S-adenosyl-L-methionine + a [protein]-L-glutamine  (intracellular)
   Genes: MetaCyc_GHXX_177_MONOMER

240. MNXR63937_i
   S-adenosyl-L-homocysteine + a protein containing methylthiolated aspartate <=> S-adenosyl-L-methionine + protein polypeptide chain  (intracellular)
   Genes: MetaCyc_GHXX_19_MONOMER

241. MNXR61742_i, EC 3.4.11.15, 3.4.11.20, 3.4.11.21, 3.4.11.3, 3.4.11.6, 3.4.18.1, 3.4.21.-, 3.4.21.1, 3.4.21.10, 3.4.21.100, 3.4.21.102, 3.4.21.103, 3.4.21.106, 3.4.21.107, 3.4.21.108, 3.4.21.109, 3.4.21.112, 3.4.21.117, 3.4.21.118, 3.4.21.12, 3.4.21.19, 3.4.21.2, 3.4.21.20, 3.4.21.25, 3.4.21.26, 3.4.21.3, 3.4.21.34, 3.4.21.35, 3.4.21.36, 3.4.21.37, 3.4.21.39, 3.4.21.4, 3.4.21.48, 3.4.21.49, 3.4.21.50, 3.4.21.53, 3.4.21.57, 3.4.21.59, 3.4.21.61, 3.4.21.62, 3.4.21.63, 3.4.21.64, 3.4.21.65, 3.4.21.66, 3.4.21.67, 3.4.21.70, 3.4.21.71, 3.4.21.76, 3.4.21.78, 3.4.21.79, 3.4.21.80, 3.4.21.81, 3.4.21.82, 3.4.21.90, 3.4.21.91, 3.4.21.92, 3.4.21.93, 3.4.21.94, 3.4.21.96, 3.4.21.97, 3.4.21.99, 3.4.22.1, 3.4.22.10, 3.4.22.15, 3.4.22.16, 3.4.22.2, 3.4.22.25, 3.4.22.27, 3.4.22.3, 3.4.22.30, 3.4.22.31, 3.4.22.32, 3.4.22.33, 3.4.22.34, 3.4.22.35, 3.4.22.37, 3.4.22.38, 3.4.22.39, 3.4.22.41, 3.4.22.42, 3.4.22.43, 3.4.22.44, 3.4.22.46, 3.4.22.47, 3.4.22.48, 3.4.22.50, 3.4.22.51, 3.4.22.52, 3.4.22.6, 3.4.22.67, 3.4.22.7, 3.4.22.8, 3.4.23.1, 3.4.23.12, 3.4.23.16, 3.4.23.18, 3.4.23.19, 3.4.23.2, 3.4.23.20, 3.4.23.21, 3.4.23.22, 3.4.23.23, 3.4.23.24, 3.4.23.25, 3.4.23.26, 3.4.23.28, 3.4.23.29, 3.4.23.3, 3.4.23.30, 3.4.23.31, 3.4.23.32, 3.4.23.34, 3.4.23.40, 3.4.23.41, 3.4.23.42, 3.4.23.44, 3.4.23.47, 3.4.23.49, 3.4.23.5, 3.4.24.1, 3.4.24.11, 3.4.24.12, 3.4.24.15, 3.4.24.17, 3.4.24.18, 3.4.24.20, 3.4.24.21, 3.4.24.22, 3.4.24.23, 3.4.24.24, 3.4.24.25, 3.4.24.26, 3.4.24.27, 3.4.24.28, 3.4.24.29, 3.4.24.30, 3.4.24.31, 3.4.24.33, 3.4.24.34, 3.4.24.35, 3.4.24.36, 3.4.24.37, 3.4.24.38, 3.4.24.39, 3.4.24.40, 3.4.24.41, 3.4.24.42, 3.4.24.43, 3.4.24.44, 3.4.24.45, 3.4.24.46, 3.4.24.47, 3.4.24.48, 3.4.24.49, 3.4.24.50, 3.4.24.51, 3.4.24.52, 3.4.24.53, 3.4.24.54, 3.4.24.6, 3.4.24.60, 3.4.24.61, 3.4.24.62, 3.4.24.63, 3.4.24.65, 3.4.24.66, 3.4.24.67, 3.4.24.69, 3.4.24.72, 3.4.24.73, 3.4.24.74, 3.4.24.78, 3.4.24.81, 3.4.24.83, 3.4.24.85, 3.4.25.1, 5.3.4.1
   protein polypeptide chain <=> a peptide  (intracellular)
   Genes: MetaCyc_GHXX_1585_MONOMER or MetaCyc_GHXX_1770_MONOMER or MetaCyc_GHXX_1508_MONOMER or MetaCyc_GHXX_1399_MONOMER or MetaCyc_GHXX_733_MONOMER or MetaCyc_GHXX_1194_MONOMER or MetaCyc_GHXX_1208_MONOMER

242. MNXR61809_i, EC 3.4.24.57
   H2O + a O-sialoglycoprotein <=> a peptide  (intracellular)
   Genes: MetaCyc_GHXX_1793_MONOMER

243. MNXR61783_i, EC 3.4.21.83, 3.4.24.16, 3.4.24.70
   oligopeptide <=> a peptide  (intracellular)
   Genes: MetaCyc_GHXX_1527_MONOMER or MetaCyc_GHXX_1712_MONOMER

244. MNXR61740_i, EC 3.4.11.10, 3.4.11.24
   an L-amino acid + a peptide <=> a peptide  (intracellular)
   Genes: MetaCyc_GHXX_1298_MONOMER

245. MNXR61739_i, EC 3.4.11.1, 3.4.11.14, 3.4.11.16, 3.4.11.9, 3.4.16.5, 3.4.17.1, 3.4.17.18, 3.4.17.19
   H2O + a peptide <=> an L-amino acid + a peptide  (intracellular)
   Genes: MetaCyc_GHXX_187_MONOMER

246. MNXR36924_i, EC 3.4.13.21
   an L-amino acid + L-aspartate(1-) <=> a dipetide with aspartate at N-terminal + H2O  (intracellular)
   Genes: MetaCyc_GHXX_1737_MONOMER

247. L-Ornithine:2-oxo-acid aminotransferase (MNXR14790_i), EC 2.6.1.13
   L-ornithinium(1+) + a 2-oxocarboxylate <=> L-glutamic 5-semialdehyde zwitterion + an L-amino acid  (intracellular)
   Genes: MetaCyc_GHXX_2140_MONOMER
   KEGG R01343

248. MNXR36923_i, EC 3.4.13.20
   L-histidine zwitterion + an L-amino acid <=> a dipetide with histidine at the C terminal position + H2O  (intracellular)
   Genes: MetaCyc_GHXX_2135_MONOMER

249. MNXR61746_i, EC 3.4.11.4
   H2O + tripeptide <=> an L-amino acid + dipeptide  (intracellular)
   Genes: MetaCyc_GHXX_388_MONOMER

250. MNXR61757_i, EC 3.4.14.5
   H2O + polypeptide <=> a peptide + dipeptide  (intracellular)
   Genes: MetaCyc_GHXX_818_MONOMER or MetaCyc_GHXX_1197_MONOMER

251. MNXR61756_i, EC 3.4.14.2, 3.4.14.4, 3.4.15.1, 3.4.15.4, 3.4.15.5
   H2O + oligopeptide <=> a peptide + dipeptide  (intracellular)
   Genes: MetaCyc_GHXX_2129_MONOMER

252. MNXR61744_i, EC 3.4.11.18
   H2O + a protein with N-terminal methionine <=> L-methionine zwitterion + a peptide  (intracellular)
   Genes: MetaCyc_GHXX_644_MONOMER

253. MNXR63596_i, EC 1.8.4.11
   thioredoxin + a protein-L-methionine-(S)-S-oxide <=> thioredoxin disulfide + H2O + L-methionine zwitterion  (intracellular)
   Genes: MetaCyc_GHXX_12_MONOMER

254. MNXR61474_i, EC 1.8.4.12
   thioredoxin + a protein-L-methionine-(R)-S-oxide <=> thioredoxin disulfide + H2O + L-methionine zwitterion  (intracellular)
   Genes: MetaCyc_GHXX_432_MONOMER

255. MNXR24120_i, EC 2.4.99.17
   2 H(+) + an epoxyqueuosine34 in tRNA + adenine + L-methionine zwitterion <=> a 7-aminomethyl-7-deazaguanosine34 in tRNA + S-adenosyl-L-methionine  (intracellular)
   Genes: MetaCyc_GHXX_1995_MONOMER

256. MNXR63854_i, EC 2.4.2.29
   7-ammoniomethyl-7-deazaguanine + a guanine34 in tRNA <=> a 7-aminomethyl-7-deazaguanosine34 in tRNA + guanine  (intracellular)
   Genes: MetaCyc_GHXX_1305_MONOMER

257. MNXR24172_i, EC 3.2.2.1
   H2O + guanosine <=> aldehydo-D-ribose + guanine  (intracellular)

258. MNXR5507_i, EC 3.2.2.-
   H2O + cytidine <=> aldehydo-D-ribose + cytosine  (intracellular)

259. MNXR6175_i, EC 3.2.2.3
   H2O + uridine <=> uracil + aldehydo-D-ribose  (intracellular)

260. MNXR24255_i
   beta-D-ribose <=> aldehydo-D-ribose  (intracellular)

261. MNXR20082_i, EC 3.2.2.7
   H2O + adenosine <=> adenine + aldehydo-D-ribose  (intracellular)

262. MNXR22786_i
   H(+) + ribose-1-arsenate + dihydrolipoate <=> lipoate + aldehydo-D-ribose + arsenite(1-)  (intracellular)
   Genes: MetaCyc_GHXX_1196_MONOMER or MetaCyc_GHXX_2128_MONOMER

263. MNXR24028_i, EC 1.20.4.1
   H2O + arsenite(1-) + an oxidized glutaredoxin <=> a reduced glutaredoxin + arsenate(2-)  (intracellular)
   Genes: MetaCyc_GHXX_1196_MONOMER or MetaCyc_GHXX_2128_MONOMER

264. MNXR37677_i, EC 2.4.2.1
   purine ribonucleoside + arsenate(2-) <=> ribose-1-arsenate + purine nucleobase  (intracellular)
   Genes: MetaCyc_GHXX_1759_MONOMER

265. RXN-14029
   a purine 2'-deoxyribonucleoside: + phosphate <=> purine nucleobase + 2-deoxy-alpha-D-ribose 1-phosphate(2-)  (intracellular)
   Genes: MetaCyc_GHXX_1759_MONOMER

266. MNXR37237_i, EC 2.4.2.1
   purine ribonucleoside + phosphate <=> alpha-D-ribose 1-phosphate(2-) + purine nucleobase  (intracellular)
   Genes: MetaCyc_GHXX_1759_MONOMER

267. MNXR21667_i, EC 2.4.2.1
   5'-chloro-5'-deoxyadenosine + phosphate <=> 5-chloro-5-deoxyribose 1-phosphate + adenine  (intracellular)
   Genes: MetaCyc_GHXX_1759_MONOMER

268. MNXR21687_i, EC 2.4.2.1
   5'-deoxy-5'-fluoroadenosine + phosphate <=> 5-fluoro-5-deoxy-D-ribose-1-phosphate + adenine  (intracellular)
   Genes: MetaCyc_GHXX_1759_MONOMER

269. MNXR21688_i, EC 5.3.1.-
   5-fluoro-5-deoxy-D-ribose-1-phosphate <=> 5-fluoro-5-deoxy-d-ribulose-1-phosphate  (intracellular)

270. MNXR21689_i
   fluoroacetaldehyde + glycerone phosphate <=> 5-fluoro-5-deoxy-d-ribulose-1-phosphate  (intracellular)

271. MNXR24137_i, EC 3.2.2.27
   uracil + an AP(apurinic or apyrimidinic) site created by glycosylic bond cleavage <=> a DNA with uracil  (intracellular)
   Genes: MetaCyc_GHXX_1928_MONOMER

272. MNXR62085_i, EC 2.4.2.29
   H(+) + queuine + a guanine34 in tRNA <=> guanine + queuosine at position 34 of a tRNA  (intracellular)
   Genes: MetaCyc_GHXX_1305_MONOMER

273. MNXR49556_i
   an epoxyqueuosine34 in tRNA <=> queuosine at position 34 of a tRNA  (intracellular)
   Genes: MetaCyc_GHXX_437_MONOMER

274. S-adenosyl-L-methionine:tRNA 5-methylaminomethyl-2-thiouridine methyltransferase (MNXR59168_i), EC 2.1.1.61
   H(+) + S-adenosyl-L-homocysteine + tRNA containing 5-methylaminomethyl-2-thiouridylate <=> S-adenosyl-L-methionine + a tRNA containing 5-aminomethyl-2-thiouridine  (intracellular)
   Genes: MetaCyc_GHXX_1636_MONOMER
   KEGG R00601

275. MNXR37816_i, EC 2.1.1.131
   H(+) + S-adenosyl-L-methionine + cobalt-precorrin-3 <=> S-adenosyl-L-homocysteine + cobalt-precorrin-4  (intracellular)
   Genes: MetaCyc_GHXX_3_MONOMER

276. MNXR37817_i, EC 2.1.1.133
   S-adenosyl-L-homocysteine + cobalt-precorrin-5A <=> S-adenosyl-L-methionine + cobalt-precorrin-4  (intracellular)

277. MNXR9219_i, EC 2.1.1.196
   2 H(+) + S-adenosyl-L-methionine + cobalt-precorrin-7 <=> CO(2) + S-adenosyl-L-homocysteine + cobalt-precorrin-8x  (intracellular)

278. MNXR37818_i
   cobalt-precorrin-8x <=> cobyrinate  (intracellular)

279. MNXR17541_i, EC 2.1.1.-
   H(+) + S-adenosyl-L-homocysteine + cobalt-precorrin-7 <=> S-adenosyl-L-methionine + cobalt-precorrin-6B  (intracellular)

280. MNXR1262_i
   H(+) + cobalt-precorrin-6A + NADPH <=> cobalt-precorrin-6B + NADP(+)  (intracellular)

281. reduced-riboflavin:NADP+ oxidoreductase (MNXR2261_i), EC 1.5.1.30, 1.5.1.41
   2 H(+) + riboflavin + NADPH <=> H(+) + reduced riboflavin + NADP(+)  (intracellular)
   Genes: MetaCyc_GHXX_32_MONOMER or MetaCyc_GHXX_208_MONOMER
   KEGG R05707

282. MNXR24132_i, EC 1.3.1.10
   H(+) + a trans-Δ3-cis-Δ5-dodecenoyl-[acp] + NADPH <=> a cis-Δ5-dodecenoyl-[acp] + NADP(+)  (intracellular)

283. MNXR37315_i, EC 2.3.1.41
   a 3-oxo-cis-Δ7-tetradecenoyl-[acp] + CO(2) + holo-[acyl-carrier protein] <=> a cis-Δ5-dodecenoyl-[acp] + a malonyl-[acp]  (intracellular)
   Genes: MetaCyc_GHXX_1609_MONOMER or MetaCyc_GHXX_1621_MONOMER

284. MNXR37790_i
   a 3-oxo-petroslinoyl-[acp] + CO(2) + holo-[acyl-carrier protein] <=> a Δ4-hexadecenoyl-[acp] + a malonyl-[acp]  (intracellular)

285. MNXR62017_i, EC 2.3.1.39
   H(+) + holo-[acyl-carrier protein] + malonyl-CoA <=> CoA + a malonyl-[acp]  (intracellular)
   Genes: MetaCyc_GHXX_2051_MONOMER

286. MNXR64016_i, EC 2.3.1.179
   a cis,cis-delta13,31-C50:2-[acp] + a malonyl-[acp] <=> a cis,cis-delta15,33-3-oxo-C52:2-[acp] + CO(2) + holo-[acyl-carrier protein]  (intracellular)
   Genes: MetaCyc_GHXX_1109_MONOMER or MetaCyc_GHXX_1624_MONOMER

287. MNXR62757_i, EC 2.3.1.181
   holo-[acyl-carrier protein] + a [glycine-cleavage complex H protein] N6-octanoyl-L-lysine <=> an octanoyl-[acp] + glycine cleavage system lipoyl carrier  (intracellular)
   Genes: MetaCyc_GHXX_2151_MONOMER

288. MNXR23950_i, EC 1.3.1.9
   H(+) + NADH(2-) + a trans oct-2-enoyl-[acp] <=> an octanoyl-[acp] + NAD(+)  (intracellular)
   Genes: MetaCyc_GHXX_454_MONOMER

289. MNXR37882_i, EC 2.3.1.41
   CO(2) + a 3-oxo-decanoyl-[acp] + holo-[acyl-carrier protein] <=> an octanoyl-[acp] + a malonyl-[acp]  (intracellular)
   Genes: MetaCyc_GHXX_1609_MONOMER or MetaCyc_GHXX_1621_MONOMER

290. MNXR63794_i, EC 2.3.1.41
   H(+) + an octanoyl-[acp] + malonyl-CoA <=> CoA + CO(2) + a 3-oxo-decanoyl-[acp]  (intracellular)
   Genes: MetaCyc_GHXX_1609_MONOMER or MetaCyc_GHXX_1621_MONOMER

291. MNXR23871_i, EC 1.1.1.100
   H(+) + NADPH + a 3-oxo-decanoyl-[acp] <=> NADP(+) + an (R)-3-hydroxydecanoyl-[acp]  (intracellular)
   Genes: MetaCyc_GHXX_618_MONOMER

292. MNXR20342_i, EC 4.2.1.59
   H2O + a trans-Δ2-decenoyl-[acp] <=> an (R)-3-hydroxydecanoyl-[acp]  (intracellular)
   Genes: MetaCyc_GHXX_1614_MONOMER or MetaCyc_GHXX_1615_MONOMER or MetaCyc_GHXX_1628_MONOMER

293. MNXR20331_i, EC 1.3.1.10
   H(+) + a trans-2-enoyl-[acyl-carrier protein] + NADPH <=> NADP(+) + a 2,3,4-saturated fatty acyl-[acp]  (intracellular)

294. MNXR20330_i, EC 1.3.1.9
   H(+) + NADH(2-) + a trans-2-enoyl-[acyl-carrier protein] <=> a 2,3,4-saturated fatty acyl-[acp] + NAD(+)  (intracellular)
   Genes: MetaCyc_GHXX_454_MONOMER

295. MNXR36837_i, EC 2.3.1.41
   CO(2) + a 3-oxoacyl-[acp] + holo-[acyl-carrier protein] <=> a 2,3,4-saturated fatty acyl-[acp] + a malonyl-[acp]  (intracellular)
   Genes: MetaCyc_GHXX_1613_MONOMER or MetaCyc_GHXX_1625_MONOMER or MetaCyc_GHXX_1609_MONOMER or MetaCyc_GHXX_1621_MONOMER

296. MNXR64070_i, EC 2.3.1.179
   a cis,cis-delta11,23-3-oxo-C42:2-[acp] + CO(2) + holo-[acyl-carrier protein] <=> a cis,cis-delta9,21-C40:2-[acp] + a malonyl-[acp]  (intracellular)
   Genes: MetaCyc_GHXX_1109_MONOMER or MetaCyc_GHXX_1624_MONOMER

297. MNXR64081_i, EC 2.3.1.179
   a cis,cis-delta3,21-C40:2-[acp] + a malonyl-[acp] <=> a cis,cis-delta5,23-3-oxo-C42:2-[acp] + CO(2) + holo-[acyl-carrier protein]  (intracellular)
   Genes: MetaCyc_GHXX_1109_MONOMER or MetaCyc_GHXX_1624_MONOMER

298. MNXR37888_i, EC 3.1.2.14
   H2O + a palmitoleoyl-[acp] <=> H(+) + holo-[acyl-carrier protein] + palmitoleate  (intracellular)

299. MNXR37889_i, EC 3.1.2.14
   petroselinate + holo-[acyl-carrier protein] <=> a petroselinoyl-[acp] + H2O  (intracellular)

300. MNXR64090_i, EC 2.3.1.179
   a cis,cis-delta15,33-C52:2-[acp] + a malonyl-[acp] <=> a cis,cis-delta17,35-3-oxo-C54:2-[acp] + CO(2) + holo-[acyl-carrier protein]  (intracellular)
   Genes: MetaCyc_GHXX_1109_MONOMER or MetaCyc_GHXX_1624_MONOMER